MetaCyc:L-homoserine biosynthesis in an organism or community that the file does not name
Subsystem of Model Exported from COBRA Toolbox (emilpaulitz/PCM), a genome-scale metabolic model of an organism or community that the file does not name. It holds 6 reactions and 4 genes.

1. ATP:L-aspartate 4-phosphotransferase (R00480_EXP_1), EC 2.7.2.4
   Adenosine 5-triphosphate + Aspartate + 69.2518 prot_G00114 -> Adenosine 5-diphosphate + Aspartyl-4-phosphate  (chloroplast)
   Genes: ATJea_1G37890
   Rhea 23776, 23777; KEGG R00480; MetaNetX MNXR96085

2. L-Aspartate-4-semialdehyde:NADP+ oxidoreductase (phosphorylating) (reversible) (R02291_REV), EC 1.2.1.11
   Nicotinamide adenine dinucleotide phosphate - reduced + H+, proton + Aspartyl-4-phosphate + 0.448082 prot_standard -> Nicotinamide adenine dinucleotide phosphate + Orthophosphate + Aspartate 4-semialdehyde  (chloroplast)
   Rhea 24284, 24285; KEGG R02291; MetaNetX MNXR96039

3. L-Aspartate-4-semialdehyde:NADP+ oxidoreductase (phosphorylating) (R02291), EC 1.2.1.11
   Nicotinamide adenine dinucleotide phosphate + Orthophosphate + Aspartate 4-semialdehyde + 0.448082 prot_standard -> Nicotinamide adenine dinucleotide phosphate - reduced + H+, proton + Aspartyl-4-phosphate  (chloroplast)
   Rhea 24284, 24285; KEGG R02291; MetaNetX MNXR96039

4. ATP:L-aspartate 4-phosphotransferase (R00480_EXP_2), EC 2.7.2.4
   Adenosine 5-triphosphate + Aspartate + 42.631 prot_G00712 -> Adenosine 5-diphosphate + Aspartyl-4-phosphate  (chloroplast)
   Genes: ATJea_3G11080
   Rhea 23776, 23777; KEGG R00480; MetaNetX MNXR96085

5. ATP:L-aspartate 4-phosphotransferase (R00480_EXP_3), EC 2.7.2.4
   Adenosine 5-triphosphate + Aspartate + 69.8465 prot_G01004 -> Adenosine 5-diphosphate + Aspartyl-4-phosphate  (chloroplast)
   Genes: ATJea_4G26750
   Rhea 23776, 23777; KEGG R00480; MetaNetX MNXR96085

6. ATP:L-aspartate 4-phosphotransferase (R00480_EXP_4), EC 2.7.2.4
   Adenosine 5-triphosphate + Aspartate + 43.3834 prot_G01271 -> Adenosine 5-diphosphate + Aspartyl-4-phosphate  (chloroplast)
   Genes: ATJea_5G21200
   Rhea 23776, 23777; KEGG R00480; MetaNetX MNXR96085